AGORA2 Dietzia cinnamea NBRC 102147: Lysine metabolism
Organism: Dietzia cinnamea NBRC 102147
5 reactions and 4 genes.

reaction | equation | compartment | EC | gene rule | PMID
L2A6ODs: L-2-Amino-6-oxopimelate conversion to 2,3,4,5-Tetrahydrodipicolinate (spontaneous) | L-2-Amino-6-oxopimelate -> H2O + H+ + 2,3,4,5-Tetrahydrodipicolinate | cytosol | - | - | -
THDPS: tetrahydrodipicolinate succinylase | H2O + Succinyl-CoA + 2,3,4,5-Tetrahydrodipicolinate -> CoA + N-Succinyl-2-L-amino-6-oxoheptanedioate | cytosol | 2.3.1.117 | DCI01S_RS01550 | -
SDPDS: succinyl-diaminopimelate desuccinylase | H2O + N-Succinyl-LL-2,6-diaminoheptanedioate -> LL-2,6-Diaminoheptanedioate + Succinate | cytosol | 3.5.1.18 | DCI01S_RS01555 | -
DAPE: diaminopimelate epimerase | LL-2,6-Diaminoheptanedioate <-> meso-2,6-Diaminoheptanedioate | cytosol | 5.1.1.7 | DCI01S_RS02010 | -
DAPDC: diaminopimelate decarboxylase | meso-2,6-Diaminoheptanedioate + H+ -> CO2 + L-lysine | cytosol | 4.1.1.20 | DCI01S_RS01745 | -

Genes: DCI01S_RS01745, DCI01S_RS02010, DCI01S_RS01555, DCI01S_RS01550